Path2Models BMID000000142714: Galactose metabolism
Organism: Chlamydia trachomatis L1/440/LN
5 reactions and 2 genes.
The model assigns no subsystems; reactions are grouped by the KEGG pathway of their KEGG reaction, so a group may be only a fragment of its pathway. Arrows are two-way because the pipeline did not curate directions.

- H(+) + D-tagatose 1,6-bisphosphate + ADP <-> ATP + D-tagatofuranose 6-phosphate(2-) in the intracellular. ATP:D-tagatose-6-phosphate 1-phosphotransferase (EC 2.7.1.11, 2.7.1.144, 2.7.1.145, 2.7.1.56), encoded by L1440_00208.
- 2 H(+) + D-tagatose 1,6-bisphosphate + CDP <-> CTP(3-) + D-tagatofuranose 6-phosphate(2-) in the intracellular. CTP:D-Tagatose 6-phosphate 1-phosphotransferase (EC 2.7.1.11), encoded by L1440_00208.
- 2 H(+) + D-tagatose 1,6-bisphosphate + UDP <-> UTP (3-) + D-tagatofuranose 6-phosphate(2-) in the intracellular. UTP:D-Tagatose 6-phosphate 1-phosphotransferase (EC 2.7.1.11), encoded by L1440_00208.
- 2 H(+) + D-tagatose 1,6-bisphosphate + IDP <-> ITP(3-) + D-tagatofuranose 6-phosphate(2-) in the intracellular. ITP:D-Tagatose 6-phosphate 1-phosphotransferase (EC 2.7.1.11), encoded by L1440_00208.
- alpha-D-glucose 6-phosphate(2-) <-> alpha-D-glucose 1-phosphate(2-) in the intracellular. alpha-D-Glucose 1-phosphate 1,6-phosphomutase (EC 5.4.2.10, 5.4.2.2, 5.4.2.5, 5.4.2.6, 5.4.2.8), encoded by MetaCyc_GJU4_309_MONOMER.

Genes: L1440_00208, MetaCyc_GJU4_309_MONOMER